AGORA2 Bifidobacterium longum subsp longum 35B: Thiamine metabolism
Organism: Bifidobacterium longum subsp longum 35B
13 reactions and 14 genes.

1. 4-amino-5-hydroxymethyl-2-methylpyrimidine synthetase
   5-amino-1-(5-phospho-D-ribosyl)imidazole + H2O -> 4-Amino-5-hydroxymethyl-2-methylpyrimidine + glycolaldehyde + 0.5 O2 + phosphate  (cytosol)
   Genes: HMPREF1314_RS07285

2. hydroxymethylpyrimidine kinase (ATP), EC 2.7.1.49
   4-Amino-5-hydroxymethyl-2-methylpyrimidine + ATP -> 4-Amino-2-methyl-5-phosphomethylpyrimidine + ADP + H+  (cytosol)
   Genes: HMPREF1314_RS07290

3. phosphomethylpyrimidine kinase, EC 2.7.4.7
   4-Amino-2-methyl-5-phosphomethylpyrimidine + ATP -> 2-Methyl-4-amino-5-hydroxymethylpyrimidine diphosphate + ADP  (cytosol)
   Genes: 1161904.3.571_18.peg

4. thiamine-phosphate diphosphorylase, EC 2.5.1.3
   2-Methyl-4-amino-5-hydroxymethylpyrimidine diphosphate + 4-Methyl-5-(2-phosphoethyl)-thiazole + H+ -> Diphosphate + Thiamin monophosphate  (cytosol)

5. thiamine-phosphate kinase, EC 2.7.4.16
   ATP + Thiamin monophosphate -> ADP + Thiamine diphosphate  (cytosol)

6. Thiamine-phosphate diphosphorylase
   2-Methyl-4-amino-5-hydroxymethylpyrimidine diphosphate + 4-Methyl-5-[2-(phosphonooxy)ethyl]-1,3-thiazole-2-carboxylate + 2 H+ <-> CO2 + Diphosphate + Thiamin monophosphate  (cytosol)
   Genes: 1161904.3.573_16_5.peg

7. 4-amino-2-methyl-5-phosphomethylpyrimidine synthetase
   5-amino-1-(5-phospho-D-ribosyl)imidazole + H2O + NAD+ -> 4-Amino-2-methyl-5-phosphomethylpyrimidine + 2 Formate + 3 H+ + NADH  (cytosol)

8. 4-amino-2-methyl-5-phosphomethylpyrimidine synthetase
   5-amino-1-(5-phospho-D-ribosyl)imidazole + S-Adenosyl-L-methionine -> 4-Amino-2-methyl-5-phosphomethylpyrimidine + carbon monoxide + 5-Deoxyadenosine + Formate + 2 H+ + L-methionine  (cytosol)
   Genes: 1161904.3.573_16_5.peg

9. thiazole phosphate synthesis
   ATP + L-cysteine + 1-deoxy-D-xylulose 5-phosphate + L-tyrosine -> 4-Hydroxy-benzyl alcohol + 4-Methyl-5-(2-phosphoethyl)-thiazole + L-alanine + AMP + CO2 + H2O + H+ + Diphosphate  (cytosol)
   Genes: unknown gene and (WP_007054451.1 or WP_007052148.1 or HMPREF1314_RS08525) and HMPREF1314_RS08005 and unknown gene and HMPREF1314_RS03520 and HMPREF1314_RS08010

10. Thiamin Pyrophosphokinase (Ec 2.7.6.2)
   ATP + Thiamin -> AMP + H+ + Thiamine diphosphate  (cytosol)

11. thiaminase, EC 3.5.99.2
   H2O + Thiamin -> 4-Amino-5-hydroxymethyl-2-methylpyrimidine + 4-Methyl-5-(2-hydroxyethyl)-thiazole + H+  (cytosol)
   Genes: HMPREF1314_RS03600 or WP_007057381.1

12. hydroxyethylthiazole kinase, EC 2.7.1.50
   4-Methyl-5-(2-hydroxyethyl)-thiazole + ATP -> 4-Methyl-5-(2-phosphoethyl)-thiazole + ADP + H+  (cytosol)
   Genes: HMPREF1314_RS07280 or WP_007053316.1

13. Thiamine kinase, EC 2.7.1.89
   ATP + Thiamin -> ADP + H+ + Thiamin monophosphate  (cytosol)

Genes: HMPREF1314_RS07285, 1161904.3.573_16_5.peg, HMPREF1314_RS07280, WP_007053316.1, HMPREF1314_RS07290, 1161904.3.571_18.peg, WP_007054451.1, WP_007052148.1, HMPREF1314_RS08525, HMPREF1314_RS08005, HMPREF1314_RS03520, HMPREF1314_RS08010, HMPREF1314_RS03600, WP_007057381.1